Fatty acid activation in Dysgonomonas mossii DSM 22836
Subsystem of EMBL GEMs Dysgonomonas mossii DSM 22836, a genome-scale metabolic model of Dysgonomonas mossii DSM 22836. It holds 4 reactions and 2 genes.
The model file names no subsystems; reactions are grouped by the subsystem or pathway that their identifiers have in BiGG, VMH, KEGG or MetaCyc, so a group may be only a fragment of its pathway.

1. Fatty acid  CoA ligase  hexadecanoate, EC 6.2.1.3
   ATP + Coenzyme A + Hexadecanoate (n-C16:0) → AMP + Palmitoyl-CoA (n-C16:0CoA) + Diphosphate  (cytosol)
   Genes: HMPREF9456_RS02345 or HMPREF9456_RS07170

2. Fatty acid  CoA ligase  hexadecenoate
   ATP + Coenzyme A + Hexadecenoate (n-C16:1) → AMP + Hexadecenoyl-CoA (n-C16:1CoA) + Diphosphate  (cytosol)
   Genes: HMPREF9456_RS02345 or HMPREF9456_RS07170

3. Fatty acid  CoA ligase  octadecanoate, EC 6.2.1.3
   ATP + Coenzyme A + Octadecanoate (n-C18:0) → AMP + Diphosphate + Stearoyl-CoA (n-C18:0CoA)  (cytosol)
   Genes: HMPREF9456_RS07170

4. Fatty acid  CoA ligase  octadecenoate
   ATP + Coenzyme A + Octadecenoate (n-C18:1) → AMP + Octadecenoyl-CoA (n-C18:1CoA) + Diphosphate  (cytosol)
   Genes: HMPREF9456_RS02345 or HMPREF9456_RS07170

Genes: HMPREF9456_RS02345, HMPREF9456_RS07170